Pathway: Propanoate metabolism - Burkholderia sp. KJ006
KEGG pathway buk00640
Organism: Burkholderia sp. KJ006 (Prokaryotes > Bacteria > Betaproteobacteria > Burkholderia)
The steps and any description are KEGG's general ones. This genome's genes are matched to them by orthology.
Class: Metabolism > Carbohydrate metabolism

## Methylcitrate cycle (module M00982, complete in this genome)
Step 1: Oxaloacetate + Propanoyl-CoA <=> 2-Methylcitrate. 2-Methylcitrate + CoA <=> Propanoyl-CoA + Oxaloacetate + H2O (R00931, EC 2.3.3.5). Catalysed by 2-methylcitrate synthase: MYA_3314.
Step 2: 2-Methylcitrate => 2-Methyl-trans-aconitate. 2-Methylcitrate <=> 2-Methyl-trans-aconitate + H2O (R11263, EC 4.2.1.117). Catalysed by 2-methylcitrate dehydratase (2-methyl-trans-aconitate forming): MYA_3313.
Step 3: 2-Methyl-trans-aconitate <=> (Z)-But-2-ene-1,2,3-tricarboxylate (R11264, EC 5.3.3.-). Catalysed by 2-methylaconitate isomerase: MYA_3312.
- Alternative to steps 2-3: 2-Methylcitrate => (Z)-But-2-ene-1,2,3-tricarboxylate. 2-Methylcitrate <=> (Z)-But-2-ene-1,2,3-tricarboxylate + H2O (R04424, EC 4.2.1.79). Catalysed by 2-methylcitrate dehydratase: MYA_4048.
Step 4: (Z)-But-2-ene-1,2,3-tricarboxylate <=> (2S,3R)-3-Hydroxybutane-1,2,3-tricarboxylate. (2S,3R)-3-Hydroxybutane-1,2,3-tricarboxylate <=> (Z)-But-2-ene-1,2,3-tricarboxylate + H2O (R04425, EC 4.2.1.99). Catalysed by aconitate hydratase 2 / 2-methylisocitrate dehydratase: MYA_5230.
Step 5: (2S,3R)-3-Hydroxybutane-1,2,3-tricarboxylate <=> Succinate. (2S,3R)-3-Hydroxybutane-1,2,3-tricarboxylate <=> Pyruvate + Succinate (R00409, EC 4.1.3.30). Catalysed by methylisocitrate lyase: MYA_3315.
Step 6: Succinate => Fumarate. Quinone + Succinate <=> Hydroquinone + Fumarate (R02164, EC 1.3.5.1). Catalysed by succinate dehydrogenase flavoprotein subunit: MYA_4055; succinate dehydrogenase iron-sulfur subunit: MYA_4056, MYA_5334; succinate dehydrogenase cytochrome b subunit: MYA_4053; succinate dehydrogenase membrane anchor subunit: MYA_4054.
Step 7: Fumarate => (S)-Malate. (S)-Malate <=> Fumarate + H2O (R01082, EC 4.2.1.2). Catalysed by fumarate hydratase, class I: MYA_1987; fumarate hydratase, class II: MYA_0982.
Step 8: (S)-Malate => Oxaloacetate. (S)-Malate + NAD+ <=> Oxaloacetate + NADH + H+ (R00342, EC 1.1.1.37). Catalysed by malate dehydrogenase: MYA_3423, MYA_4051.

## Further reactions
- Propenoyl-CoA <=> 3-Hydroxypropionyl-CoA. 3-Hydroxypropionyl-CoA <=> Propenoyl-CoA + H2O (R03045, EC 4.2.1.17). Catalysed by enoyl-CoA hydratase: MYA_0457.
- 3-Oxopropanoate => Acetyl-CoA. 3-Oxopropanoate + CoA + NAD+ <=> Acetyl-CoA + CO2 + NADH + H+ (R00705, EC 1.2.1.18, 1.2.1.27). Catalysed by malonate-semialdehyde dehydrogenase (acetylating) / methylmalonate-semialdehyde dehydrogenase: MYA_1264, MYA_4614, MYA_4356, MYA_2949.
- 3-Oxopropanoate => Acetyl-CoA. 3-Oxopropanoate + CoA + NADP+ <=> Acetyl-CoA + CO2 + NADPH + H+ (R00706, EC 1.2.1.18). Catalysed by malonate-semialdehyde dehydrogenase (acetylating) / methylmalonate-semialdehyde dehydrogenase: MYA_1264, MYA_4614, MYA_4356, MYA_2949.
- Propanoyl-CoA <=> Propionyladenylate. Propionyladenylate + CoA <=> AMP + Propanoyl-CoA (R00926, EC 6.2.1.1). Catalysed by acetyl-CoA synthetase: MYA_1983, MYA_2950, MYA_5107, MYA_5963.
- Propionyladenylate <=> Propanoate. ATP + Propanoate <=> Diphosphate + Propionyladenylate (R01354, EC 6.2.1.1). Catalysed by acetyl-CoA synthetase: MYA_1983, MYA_2950, MYA_5107, MYA_5963.
- Propanoyl phosphate <=> Propanoyl-CoA. Propanoyl-CoA + Orthophosphate <=> Propanoyl phosphate + CoA (R00921, EC 2.3.1.8). Catalysed by phosphate acetyltransferase: MYA_4979.
- Enzyme N6-(dihydrolipoyl)lysine => Enzyme N6-(lipoyl)lysine. Enzyme N6-(dihydrolipoyl)lysine + NAD+ <=> Enzyme N6-(lipoyl)lysine + NADH + H+ (R07618, EC 1.8.1.4). Catalysed by dihydrolipoyl dehydrogenase: MYA_1919, MYA_5036, MYA_1348.
- Propanoate <=> Propanoyl phosphate. ATP + Propanoate <=> ADP + Propanoyl phosphate (R01353, EC 2.7.2.1). Catalysed by acetate kinase: MYA_4978, MYA_5691.
- 3-Oxopropanoate <=> beta-Alanine. L-Alanine + 3-Oxopropanoate <=> Pyruvate + beta-Alanine (R00907, EC 2.6.1.18). Catalysed by beta-alanine--pyruvate transaminase: MYA_4357.
- beta-Alanine <=> 3-Oxopropanoate. beta-Alanine + 2-Oxoglutarate <=> 3-Oxopropanoate + L-Glutamate (R00908, EC 2.6.1.19). Catalysed by 4-aminobutyrate aminotransferase: MYA_3219.
- Acetyl-CoA => Malonyl-CoA. ATP + Acetyl-CoA + HCO3- <=> ADP + Orthophosphate + Malonyl-CoA (R00742, EC 6.4.1.2). Catalysed by acetyl-CoA carboxylase, biotin carboxylase subunit: MYA_3513, MYA_0520; acetyl-CoA carboxylase carboxyl transferase subunit alpha: MYA_1860; acetyl-CoA carboxylase carboxyl transferase subunit beta: MYA_4694; acetyl-CoA carboxylase biotin carboxyl carrier protein: MYA_0521, MYA_3514.
- (S)-Methylmalonate semialdehyde => Propanoyl-CoA. (S)-Methylmalonate semialdehyde + CoA + NAD+ <=> Propanoyl-CoA + CO2 + NADH + H+ (R00935, EC 1.2.1.27). Catalysed by malonate-semialdehyde dehydrogenase (acetylating) / methylmalonate-semialdehyde dehydrogenase: MYA_1264, MYA_4614, MYA_4356, MYA_2949.
- Succinate <=> Succinyl-CoA. ATP + Succinate + CoA <=> ADP + Orthophosphate + Succinyl-CoA (R00405, EC 6.2.1.5). Catalysed by succinyl-CoA synthetase alpha subunit: MYA_2412; succinyl-CoA synthetase beta subunit: MYA_2413.
- Glycerone phosphate => Methylglyoxal. Glycerone phosphate <=> Methylglyoxal + Orthophosphate (R01016, EC 4.2.3.3). Catalysed by methylglyoxal synthase: MYA_2084.

## Modules complete in this genome
- Methylcitrate cycle (M00982)
